# Cardiolipin Biosynthesis CL(18:1(9Z)/22:6(4Z,7Z,10Z,13Z,16Z,19Z)/20:5(5Z,8Z,11Z,14Z,17Z)/20:2(11Z,14Z)) (SMP0216378)

Organism: Homo sapiens
Category: Metabolic

## Summary
Cardiolipin (CL) is an important component of the inner mitochondrial membrane where it constitutes about 20% of the total lipid composition. It is essential for the optimal function of numerous enzymes that are involved in mitochondrial energy metabolism (Wikipedia). Cardiolipin biosynthesis occurs mainly in the mitochondria, but there also exists an alternative synthesis route for CDP-diacylglycerol that takes place in the endoplasmic reticulum. This second route may supplement this pathway. All membrane-localized enzymes are coloured dark green in the image. First, dihydroxyacetone phosphate (or glycerone phosphate) from glycolysis is used by the cytosolic enzyme glycerol-3-phosphate dehydrogenase [NAD(+)] to synthesize sn-glycerol 3-phosphate. Second, the mitochondrial outer membrane enzyme glycerol-3-phosphate acyltransferase esterifies an acyl-group to the sn-1 position of sn-glycerol 3-phosphate to form 1-acyl-sn-glycerol 3-phosphate (lysophosphatidic acid or LPA). Third, the enzyme 1-acyl-sn-glycerol-3-phosphate acyltransferase converts LPA into phosphatidic acid (PA or 1,2-diacyl-sn-glycerol 3-phosphate) by esterifying an acyl-group to the sn-2 position of the glycerol backbone. PA is then transferred to the inner mitochondrial membrane to continue cardiolipin synthesis. Fourth, magnesium-dependent phosphatidate cytidylyltransferase catalyzes the conversion of PA into CDP-diacylglycerol. Fifth, CDP-diacylglycerol--glycerol-3-phosphate 3-phosphatidyltransferase synthesizes phosphatidylglycerophosphate (PGP). Sixth, phosphatidylglycerophosphatase and protein-tyrosine phosphatase dephosphorylates PGP to form phosphatidylglycerol (PG). Last, cardiolipin synthase catalyzes the synthesis of cardiolipin by transferring a phosphatidyl group from a second CDP-diacylglycerol to PG. It requires a divalent metal cation cofactor.

## Proteins
Glycerol-3-phosphate dehydrogenase [NAD(+)], cytoplasmic (GPD1, P21695); 1-Acyl-sn-glycerol-3-phosphate acyltransferase epsilon (AGPAT5, Q9NUQ2); Phosphatidate cytidylyltransferase 2 (CDS2, O95674); CDP-diacylglycerol--glycerol-3-phosphate 3-phosphatidyltransferase, mitochondrial (PGS1, Q32NB8); Phosphatidylglycerophosphatase and protein-tyrosine phosphatase 1 (PTPMT1, Q8WUK0); Cardiolipin synthase (CRLS1, Q9UJA2); Glycerol-3-phosphate acyltransferase

## Genes in the diagram
GPAM

## Metabolites
CDP-DG(18:1(9Z)/22:6(4Z,7Z,10Z,13Z,16Z,19Z)); Coenzyme A; Cytidine monophosphate; Cytidine triphosphate; Dihydroxyacetone phosphate; Docosahexaenoyl-CoA; Glycerol 3-phosphate; Hydrogen Ion; LysoPA(18:1(9Z)/0:0); NAD; NADH; Oleoyl-CoA; PA(18:1(9Z)/22:6(4Z,7Z,10Z,13Z,16Z,19Z)); PG(16:0/16:0); PGP(18:1(9Z)/22:6(4Z,7Z,10Z,13Z,16Z,19Z)); Phosphate; Pyrophosphate; Water

## Reactions among these elements
1. Dihydroxyacetone phosphate + NADH => Glycerol 3-phosphate + NAD; catalyst: Glycerol-3-phosphate dehydrogenase [NAD(+)], cytoplasmic (GPD1)
2. Oleoyl-CoA + Glycerol 3-phosphate => Coenzyme A + LysoPA(18:1(9Z)/0:0); catalyst: Glycerol-3-phosphate acyltransferase (GPAM), glycerol-3-phosphate acyltransferase
3. LysoPA(18:1(9Z)/0:0) + Docosahexaenoyl-CoA => PA(18:1(9Z)/22:6(4Z,7Z,10Z,13Z,16Z,19Z)) + Coenzyme A; catalyst: 1-Acyl-sn-glycerol-3-phosphate acyltransferase epsilon (AGPAT5)
4. Cytidine triphosphate + PA(18:1(9Z)/22:6(4Z,7Z,10Z,13Z,16Z,19Z)) => Pyrophosphate + CDP-DG(18:1(9Z)/22:6(4Z,7Z,10Z,13Z,16Z,19Z)); catalyst: Phosphatidate cytidylyltransferase 2 (CDS2)
5. CDP-DG(18:1(9Z)/22:6(4Z,7Z,10Z,13Z,16Z,19Z)) + Glycerol 3-phosphate => PGP(18:1(9Z)/22:6(4Z,7Z,10Z,13Z,16Z,19Z)) + Cytidine monophosphate; catalyst: CDP-diacylglycerol--glycerol-3-phosphate 3-phosphatidyltransferase, mitochondrial (PGS1)

## References
PMID 16678169, PMID 21173190, PMID 22409430, PMID 18238778, PMID 16460752, PMID 24549054, PMID 7772607, PMID 14702039, PMID 17974005